One subsystem of AGORA2 Bacillus cereus H3081 97, a genome-scale metabolic model of Bacillus cereus H3081 97, version 2.01: 20 reactions and 28 genes.

1. ATP:2-deoxy-5-hydroxymethylcytidine-5-diphosphate phosphotransferase
   2-Deoxy-5-hydroxymethylcytidine-5-diphosphate + ATP <=> 2-Deoxy-5-hydroxymethylcytidine-5-triphosphate + ADP  (cytosol)
   Genes: WP_000415887.1

2. Cytosine Deaminase, EC 3.5.4.1
   cytosine + H2O + H+ => Ammonium + uracil  (cytosol)
   Genes: BCH308197_RS13585
   Rhea 20608; KEGG R00974; MetaNetX MNXR96927

3. Pyrimidine-Nucleoside Phosphorylase (Uracil), EC 2.4.2.2, 2.4.2.3
   phosphate + Uridine <=> alpha-D-Ribose 1-phosphate + uracil  (cytosol)
   Genes: WP_001243079.1 or BCH308197_RS14260
   Rhea 24391; KEGG R01876; MetaNetX MNXR103377

4. pyrimidine nucleoside phosphorylase cytosine, EC 2.4.2.2
   cytosine + alpha-D-Ribose 1-phosphate <=> Cytidine + phosphate  (cytosol)
   Genes: BCH308197_RS14260 or WP_001243079.1
   MetaNetX MNXR4547

5. Cytidine Deaminase, EC 3.5.4.5
   Cytidine + H2O + H+ => Ammonium + Uridine  (cytosol)
   Genes: (WP_001014347.1 or WP_001993204.1 or WP_000903441.1 or BCH308197_RS26085 or BCH308197_RS00670) or BCH308197_RS14740
   Rhea 16072; KEGG R01878; MetaNetX MNXR97039

6. dCTP aminohydrolase (dUMP-forming)
   dCTP + 2 H2O => dUMP + Ammonium + Diphosphate  (cytosol)
   Genes: WP_001993204.1 or WP_000903441.1 or WP_001014347.1 or BCH308197_RS00670 or BCH308197_RS26085
   MetaNetX MNXR93919

7. 5-Nucleotidase (dUMP), EC 3.1.3.5, 3.1.3.89
   dUMP + H2O => Deoxyuridine + phosphate  (cytosol)
   Genes: BCH308197_RS14335 or BCH308197_RS05550
   Rhea 29358; KEGG R02102; MetaNetX MNXR102028

8. Dihydropyrimidinase (5, 6-Dihydrouracil), EC 3.5.2.2
   5,6-dihydrouracil + H2O => N-carbamoyl-beta-alaninate + H+  (cytosol)
   Genes: BCH308197_RS09955 or BCH308197_RS25090 or BCH308197_RS24040
   Rhea 16124; KEGG R02269; MetaNetX MNXR97432

9. DUTP Diphosphatase, EC 3.6.1.-, 3.6.1.23, 3.6.1.9
   dUTP + H2O => dUMP + H+ + Diphosphate  (cytosol)
   Genes: (WP_000959520.1 or BCH308197_RS16415) or (WP_000010587.1 or BCH308197_RS01355 or WP_001104267.1 or WP_000796248.1 or WP_001104979.1 or BCH308197_RS21600 or BCH308197_RS22715)
   Rhea 10251; KEGG R02100; MetaNetX MNXR97822

10. 5-Methylcytosine aminohydrolase, EC 3.5.4.1
   5-Methylcytosine + H2O + H+ => Ammonium + Thymine  (cytosol)
   Genes: BCH308197_RS13585
   MetaNetX MNXR83288

11. 5, 6-Dihydrothymine:NAD+ Oxidoreductase, EC 1.3.1.1
   H+ + NADH + Thymine => 5,6-dihydrothymine + NAD+  (cytosol)
   Genes: WP_001992296.1 or BCH308197_RS00165
   KEGG R01414; MetaNetX MNXR105323

12. Dihydropyrimidinase (Dihydrothymine), EC 3.5.2.2
   5,6-dihydrothymine + H2O => 3-Ureidoisobutyrate + H+  (cytosol)
   Genes: BCH308197_RS09955 or BCH308197_RS25090 or BCH308197_RS24040
   MetaNetX MNXR97433

13. 5-Nucleotidase (UMP), EC 3.1.3.5
   H2O + UMP => phosphate + Uridine  (cytosol)
   Genes: BCH308197_RS05550 or BCH308197_RS14335
   Rhea 29362; KEGG R00963; MetaNetX MNXR102032

14. 5-Nucleotidase (CMP), EC 3.1.3.5, 3.1.3.91
   CMP + H2O => Cytidine + phosphate  (cytosol)
   Genes: BCH308197_RS14335 or BCH308197_RS05550
   Rhea 29370; KEGG R00511; MetaNetX MNXR102034

15. 5-Nucleotidase (dTMP), EC 3.1.3.35, 3.1.3.5, 3.1.3.89
   dTMP + H2O => phosphate + Thymidine  (cytosol)
   Genes: BCH308197_RS05550 or BCH308197_RS14335
   Rhea 11083; KEGG R01569; MetaNetX MNXR102035

16. 5, 6-Dihydrouracil:NAD+ Oxidoreductase, EC 1.3.1.1
   5,6-dihydrouracil + NAD+ => H+ + NADH + uracil  (cytosol)
   Genes: WP_001992296.1 or BCH308197_RS00165
   MetaNetX MNXR5810

17. dCMP deaminase irreversible
   dCMP + H2O + H+ => dUMP + Ammonium  (cytosol)
   Genes: BCH308197_RS12770

18. Deoxycytidine Deaminase, EC 3.5.4.5
   Deoxycytidine + H2O + H+ => Deoxyuridine + Ammonium  (cytosol)
   Genes: (WP_000903441.1 or WP_001993204.1 or WP_001014347.1 or BCH308197_RS26085 or BCH308197_RS00670) or BCH308197_RS14740
   Rhea 13436; KEGG R02485; MetaNetX MNXR97207

19. 5-Nucleotidase (dCMP), EC 3.1.3.5, 3.1.3.89
   dCMP + H2O => Deoxycytidine + phosphate  (cytosol)
   Genes: BCH308197_RS05550 or BCH308197_RS14335
   Rhea 29366; KEGG R01664; MetaNetX MNXR102033

20. ATP:Deoxycitidine 5-Phosphotransferase, EC 2.7.1.74
   ATP + Deoxycytidine => ADP + dCMP + H+  (cytosol)
   Genes: WP_001053585.1
   MetaNetX MNXR1459

Genes: WP_000415887.1, BCH308197_RS13585, WP_001014347.1, WP_001993204.1, WP_000903441.1, BCH308197_RS26085, BCH308197_RS00670, BCH308197_RS14740, BCH308197_RS12770, BCH308197_RS09955, BCH308197_RS25090, BCH308197_RS24040, WP_000959520.1, BCH308197_RS16415, WP_000010587.1, BCH308197_RS01355, WP_001104267.1, WP_000796248.1, WP_001104979.1, BCH308197_RS21600, BCH308197_RS22715, BCH308197_RS14335, BCH308197_RS05550, BCH308197_RS14260, WP_001243079.1, WP_001992296.1, BCH308197_RS00165, WP_001053585.1

Subsystem: Pyrimidine catabolism